Path2Models BMID000000141369: Butirosin and neomycin biosynthesis
Organism: Clostridium perfringens (strain SM101 / Type A)
2 reactions and 3 genes.
The model assigns no subsystems; reactions are grouped by the KEGG pathway of their KEGG reaction, so a group may be only a fragment of its pathway. Arrows are two-way because the pipeline did not curate directions.

reaction | equation | compartment | EC | gene rule | PMID
ATP:D-glucose 6-phosphotransferase | H(+) + beta-D-glucose 6-phosphate(2-) + ADP ⇌ ATP + D-glucopyranose | intracellular | 2.7.1.1, 2.7.1.2 | CPR_0098 | -
FMNH2:NADP+ oxidoreductase | 2 H(+) + flavin mononucleotide + NADPH ⇌ FMNH2 + NADP(+) | intracellular | 1.5.1.-, 1.5.1.29, 1.5.1.38, 1.5.1.39 | MetaCyc_GI76_1412_MONOMER or MetaCyc_GI76_888_MONOMER | -